One subsystem of R_gnavus (DriesClose/Validation-PaRMMoSaHN), a genome-scale metabolic model of an organism or community that the file does not name: 7 reactions and 3 genes.

1. ATP:L-xylulose 1-phosphotransferase, EC 2.7.1.5
   ATP + L-Lyxulose → H+ + ADP + L-Xylulose 1-phosphate  (cytosol)
   Genes: BPNJPA_12235 or BPNJPA_12600

2. L-xylulose 1-phosphate glycolaldehyde-lyase (glycerone-phosphate-forming), EC 4.1.2.19
   L-Xylulose 1-phosphate ⇌ Glycerone-phosphate + Glycolaldehyde  (cytosol)

3. L-Rhamnulose-1-phosphate lactaldehyde-lyase, EC 4.1.2.19
   L-Rhamnulose 1-phosphate ⇌ Glycerone-phosphate + L-Lactaldehyde  (cytosol)

4. L-Rhamnose ketol-isomerase, EC 5.3.1.14
   L-Rhamnose ⇌ L-Rhamnulose  (cytosol)
   Genes: BPNJPA_12595

5. ATP:L-rhamnulose 1-phosphotransferase, EC 2.7.1.5
   ATP + L-Rhamnulose → H+ + ADP + L-Rhamnulose 1-phosphate  (cytosol)
   Genes: BPNJPA_12235 or BPNJPA_12600

6. L-Rhamnose ketol-isomerase, EC 5.3.1.14
   beta-L-Rhamnose ⇌ L-Rhamnulose  (cytosol)
   Genes: BPNJPA_12595

7. L-Rhamnose ketol-isomerase, EC 5.3.1.14
   alpha-L-Rhamnose ⇌ L-Rhamnulose  (cytosol)
   Genes: BPNJPA_12595

Subsystem: L-rhamnose degradation I